Pathway: Metabolic pathways - Gemmatimonas aurantiaca (part 4 of 7)
KEGG pathway gau01100
Organism: Gemmatimonas aurantiaca (Prokaryotes > Bacteria > Gemmatimonadota > Gemmatimonas)
The steps and any description are KEGG's general ones. This genome's genes are matched to them by orthology.

## De novo pyrimidine biosynthesis, glutamine (+ PRPP) => UMP (module M00051, partly present)
(2) Carbamoyl phosphate <=> N-Carbamoyl-L-aspartate. Carbamoyl phosphate + L-Aspartate <=> Orthophosphate + N-Carbamoyl-L-aspartate (R01397, EC 2.1.3.2). Catalysed by aspartate carbamoyltransferase catalytic subunit: pyrB (GAU_1515).
(3) N-Carbamoyl-L-aspartate <=> (S)-Dihydroorotate. (S)-Dihydroorotate + H2O <=> N-Carbamoyl-L-aspartate (R01993, EC 3.5.2.3). Catalysed by dihydroorotase: pyrC (GAU_1516).
(4) (S)-Dihydroorotate <=> Orotate. (S)-Dihydroorotate + NAD+ <=> Orotate + H+ + NADH (R01869, EC 1.3.1.14). Catalysed by dihydroorotate dehydrogenase (NAD+) catalytic subunit: pyrD (GAU_1979).
(5) Orotate + 5-Phospho-alpha-D-ribose 1-diphosphate <=> Orotidine 5'-phosphate. Orotidine 5'-phosphate + Diphosphate <=> Orotate + 5-Phospho-alpha-D-ribose 1-diphosphate (R01870, EC 2.4.2.10). Catalysed by orotate phosphoribosyltransferase: pyrE (GAU_0007).
(6) Orotidine 5'-phosphate <=> UMP. Orotidine 5'-phosphate <=> UMP + CO2 (R00965, EC 4.1.1.23). Catalysed by orotidine-5'-phosphate decarboxylase: pyrF (GAU_1978).

## Pyrimidine deoxyribonucleotide biosynthesis, UDP => dTTP (module M00938, partly present)
(1) UDP <=> dUDP. Reaction R02018 (nrdJ, nrdA, nrdB), as in step 7 of module M00053.
(2) dUDP <=> dUTP. Reaction R02331 (ndk), as in step 8 of module M00053.
(3) dUTP <=> dUMP. Reaction R02100. No gene is listed for this step.
(4) dUMP <=> dTMP. 5,10-Methylenetetrahydrofolate + dUMP + NADPH + H+ <=> Tetrahydrofolate + dTMP + NADP+ (R06613, EC 2.1.1.148). Catalysed by thymidylate synthase (FAD): thyX (GAU_0458).
(5) dTMP <=> dTDP. ATP + dTMP <=> ADP + dTDP (R02094, EC 2.7.4.9). Catalysed by dTMP kinase: tmk (GAU_1187).
(6) dTDP <=> dTTP. ATP + dTDP <=> ADP + dTTP (R02093, EC 2.7.4.6). Catalysed by nucleoside-diphosphate kinase: ndk.

## NAD biosynthesis, tryptophan => quinolinate => NAD (module M00912, partly present)
(1) L-Tryptophan <=> L-Formylkynurenine. L-Tryptophan + Oxygen <=> L-Formylkynurenine (R00678, EC 1.13.11.52). Catalysed by indoleamine 2,3-dioxygenase: indO (GAU_3278).
(2) L-Formylkynurenine <=> L-Kynurenine. L-Formylkynurenine + H2O <=> Formate + L-Kynurenine (R01959, EC 3.5.1.9). Catalysed by arylformamidase: GAU_1134.
(3) L-Kynurenine <=> 3-Hydroxy-L-kynurenine. Reaction R01960. No gene is listed for this step.
(4) 3-Hydroxy-L-kynurenine <=> 3-Hydroxyanthranilate. 3-Hydroxy-L-kynurenine + H2O <=> 3-Hydroxyanthranilate + L-Alanine (R02668, EC 3.7.1.3). Catalysed by kynureninase: kynU (GAU_3277).
(5) 3-Hydroxyanthranilate <=> 2-Amino-3-carboxymuconate semialdehyde. Reaction R02665. No gene is listed for this step.
(6) 2-Amino-3-carboxymuconate semialdehyde <=> Quinolinate. Quinolinate + H2O <=> 2-Amino-3-carboxymuconate semialdehyde (R04293). Non-enzymatic.
(7) Quinolinate <=> Nicotinate D-ribonucleotide. Nicotinate D-ribonucleotide + Diphosphate + CO2 <=> Quinolinate + 5-Phospho-alpha-D-ribose 1-diphosphate (R03348, EC 2.4.2.19). Catalysed by nicotinate-nucleotide pyrophosphorylase (carboxylating): nadC (GAU_0436).
(8) Nicotinate D-ribonucleotide <=> Deamino-NAD+. ATP + Nicotinate D-ribonucleotide <=> Diphosphate + Deamino-NAD+ (R03005, EC 2.7.7.18). Catalysed by nicotinate-nucleotide adenylyltransferase: nadD (GAU_1962).
(9) Deamino-NAD+ <=> NAD+. Reaction R00189 or R00257. No gene is listed for this step.

## Tyrosine degradation, tyrosine => homogentisate (module M00044, partly present)
(1) L-Tyrosine <=> 3-(4-Hydroxyphenyl)pyruvate. Reaction R00734 (aspC, GAU_3800, GAU_0051), as in step 3 of module M00025.
(2) 3-(4-Hydroxyphenyl)pyruvate <=> Homogentisate. 3-(4-Hydroxyphenyl)pyruvate + Oxygen <=> Homogentisate + CO2 (R02521, EC 1.13.11.27). Catalysed by 4-hydroxyphenylpyruvate dioxygenase: GAU_2123.
(3) Homogentisate <=> 4-Maleylacetoacetate. Homogentisate + Oxygen <=> 4-Maleylacetoacetate (R02519, EC 1.13.11.5). Catalysed by homogentisate 1,2-dioxygenase: hmgA (GAU_2122).
(4) 4-Maleylacetoacetate <=> 4-Fumarylacetoacetate. Reaction R03181. No gene is listed for this step.
(5) 4-Fumarylacetoacetate <=> Acetoacetate + Fumarate. Acetoacetate + Fumarate <=> 4-Fumarylacetoacetate + H2O (R01364, EC 3.7.1.2). Catalysed by fumarylacetoacetase: GAU_0438.

## NAD biosynthesis, aspartate => quinolinate => NAD (module M00115, partly present)
(1) L-Aspartate <=> Iminoaspartate. L-Aspartate + Oxygen <=> Iminoaspartate + Hydrogen peroxide (R00481, EC 1.4.3.16). Catalysed by L-aspartate oxidase: nadB (GAU_0434).
(2) Iminoaspartate <=> Quinolinate. Quinolinate + 2 H2O + Orthophosphate <=> Iminoaspartate + Glycerone phosphate (R04292, EC 2.5.1.72). Catalysed by quinolinate synthase: nadA (GAU_0435).
(3) Quinolinate <=> Nicotinate D-ribonucleotide. Reaction R03348 (nadC), as in step 7 of module M00912.
(4) Nicotinate D-ribonucleotide <=> Deamino-NAD+. Reaction R03005 (nadD), as in step 8 of module M00912.
(5) Deamino-NAD+ <=> NAD+. Reaction R00189 or R00257. No gene is listed for this step.

## Pyridoxal phosphate biosynthesis, erythrose-4P => pyridoxal-P (module M00124, partly present)
(1) D-Erythrose 4-phosphate <=> 4-Phospho-D-erythronate. Reaction R01825. No gene is listed for this step.
(2) 4-Phospho-D-erythronate <=> 2-Oxo-3-hydroxy-4-phosphobutanoate. Reaction R04210. No gene is listed for this step.
(3) 2-Oxo-3-hydroxy-4-phosphobutanoate <=> O-Phospho-4-hydroxy-L-threonine. Reaction R05085. No gene is listed for this step.
(4) O-Phospho-4-hydroxy-L-threonine <=> 2-Amino-3-oxo-4-phosphonooxybutyrate. O-Phospho-4-hydroxy-L-threonine + NAD+ <=> 2-Amino-3-oxo-4-phosphonooxybutyrate + NADH + H+ (R05681, EC 1.1.1.262). Catalysed by 4-hydroxythreonine-4-phosphate dehydrogenase: pdxA (GAU_2145).
(5) 2-Amino-3-oxo-4-phosphonooxybutyrate <=> 3-Amino-2-oxopropyl phosphate. 2-Amino-3-oxo-4-phosphonooxybutyrate <=> 3-Amino-2-oxopropyl phosphate + CO2 (R07406, EC 1.1.1.262). Catalysed by 4-hydroxythreonine-4-phosphate dehydrogenase: pdxA.
(6) 3-Amino-2-oxopropyl phosphate <=> Pyridoxine phosphate. 3-Amino-2-oxopropyl phosphate + 1-Deoxy-D-xylulose 5-phosphate <=> Pyridoxine phosphate + Orthophosphate + 2 H2O (R05838, EC 2.6.99.2). Catalysed by pyridoxine 5-phosphate synthase: pdxJ (GAU_1247).
(7) Pyridoxine phosphate <=> Pyridoxal phosphate. Pyridoxine phosphate + Oxygen <=> Hydrogen peroxide + Pyridoxal phosphate (R00278, EC 1.4.3.5). Catalysed by pyridoxamine 5'-phosphate oxidase: pdxH (GAU_2845).

## Molybdenum cofactor biosynthesis, GTP => molybdenum cofactor (module M00880, partly present)
(1) GTP <=> (8S)-3',8-Cyclo-7,8-dihydroguanosine 5'-triphosphate. GTP + S-Adenosyl-L-methionine + Reduced acceptor <=> (8S)-3',8-Cyclo-7,8-dihydroguanosine 5'-triphosphate + 5'-Deoxyadenosine + L-Methionine + Acceptor (R09394, EC 4.1.99.22). Catalysed by GTP 3',8-cyclase: moaA (GAU_1671).
(2) (8S)-3',8-Cyclo-7,8-dihydroguanosine 5'-triphosphate <=> Precursor Z. (8S)-3',8-Cyclo-7,8-dihydroguanosine 5'-triphosphate + H2O <=> Precursor Z + Diphosphate (R11372, EC 4.6.1.17). Catalysed by cyclic pyranopterin monophosphate synthase: moaC (GAU_2226).
(3) Precursor Z <=> Molybdopterin. Reaction R09395. No gene is listed for this step.
(4) Molybdopterin <=> Adenylated molybdopterin. ATP + Molybdopterin <=> Diphosphate + Adenylated molybdopterin (R09726, EC 2.7.7.75). Catalysed by molybdopterin adenylyltransferase: mog (GAU_0232).
(5) Adenylated molybdopterin <=> Molybdoenzyme molybdenum cofactor. Adenylated molybdopterin + Molybdate <=> Molybdoenzyme molybdenum cofactor + AMP + H2O (R09735, EC 2.10.1.1). Catalysed by molybdopterin molybdotransferase: moeA (GAU_2462).

## Adenine ribonucleotide degradation, AMP => Urate (module M00958, partly present)
(1) AMP <=> IMP. Reaction R00181. No gene is listed for this step.
(2) IMP <=> Inosine. IMP + H2O <=> Inosine + Orthophosphate (R01126, EC 3.1.3.5). Catalysed by 5'/3'-nucleotidase: surE (GAU_1605); 2',3'-cyclic-nucleotide 2'-phosphodiesterase / 3'-nucleotidase / 5'-nucleotidase: cpdB (GAU_2357).
(3) From the substrate of step 1: AMP <=> Adenosine. AMP + H2O <=> Adenosine + Orthophosphate (R00183, EC 3.1.3.5). Catalysed by 5'/3'-nucleotidase: surE; 2',3'-cyclic-nucleotide 2'-phosphodiesterase / 3'-nucleotidase / 5'-nucleotidase: cpdB.
(4) Adenosine <=> Inosine. Adenosine + H2O <=> Inosine + Ammonia (R01560, EC 3.5.4.4). Catalysed by adenosine deaminase: add (GAU_2355); purine-nucleoside/S-methyl-5'-thioadenosine phosphorylase / adenosine deaminase: GAU_1552.
(5) Inosine <=> Hypoxanthine. Inosine + Orthophosphate <=> Hypoxanthine + alpha-D-Ribose 1-phosphate (R01863, EC 2.4.2.1). Catalysed by purine-nucleoside phosphorylase: punA (GAU_1398), punA (GAU_2354); purine-nucleoside/S-methyl-5'-thioadenosine phosphorylase / adenosine deaminase: GAU_1552.
(6) Hypoxanthine <=> Xanthine. Reaction R01768 or R01769. No gene is listed for this step.
(7) Xanthine <=> Urate. Reaction R02103 or R02107. No gene is listed for this step.

## UDP-MurNAc biosynthesis, Fru-6P => UDP-MurNAc (module M00995, partly present)
(1) D-Fructose 6-phosphate <=> D-Glucosamine 6-phosphate. L-Glutamine + D-Fructose 6-phosphate <=> L-Glutamate + D-Glucosamine 6-phosphate (R00768, EC 2.6.1.16). Catalysed by glutamine---fructose-6-phosphate transaminase (isomerizing): glmS (GAU_2427).
(2) D-Glucosamine 6-phosphate <=> alpha-D-Glucosamine 1-phosphate. Reaction R02060. No gene is listed for this step.
(3) alpha-D-Glucosamine 1-phosphate <=> N-Acetyl-alpha-D-glucosamine 1-phosphate. Reaction R05332. No gene is listed for this step.
(4) N-Acetyl-alpha-D-glucosamine 1-phosphate <=> UDP-N-acetyl-alpha-D-glucosamine. Reaction R00416. No gene is listed for this step.
(5) UDP-N-acetyl-alpha-D-glucosamine <=> UDP-N-acetyl-3-(1-carboxyvinyl)-D-glucosamine. Phosphoenolpyruvate + UDP-N-acetyl-alpha-D-glucosamine <=> UDP-N-acetyl-3-(1-carboxyvinyl)-D-glucosamine + Orthophosphate (R00660, EC 2.5.1.7). Catalysed by UDP-N-acetylglucosamine 1-carboxyvinyltransferase: murA (GAU_1551).
(6) UDP-N-acetyl-3-(1-carboxyvinyl)-D-glucosamine <=> UDP-N-acetylmuramate. UDP-N-acetylmuramate + NAD+ <=> UDP-N-acetyl-3-(1-carboxyvinyl)-D-glucosamine + NADH + H+ (R03191, EC 1.3.1.98). Catalysed by UDP-N-acetylmuramate dehydrogenase: murB (GAU_0128). Alternatively: UDP-N-acetylmuramate + NADP+ <=> UDP-N-acetyl-3-(1-carboxyvinyl)-D-glucosamine + NADPH + H+ (R03192, EC 1.3.1.98). Catalysed by UDP-N-acetylmuramate dehydrogenase: murB.

## C10-C20 isoprenoid biosynthesis, bacteria (module M00364, partly present)
(1) Dimethylallyl diphosphate + Isopentenyl diphosphate <=> Geranyl diphosphate. Dimethylallyl diphosphate + Isopentenyl diphosphate <=> Diphosphate + Geranyl diphosphate (R01658, EC 2.5.1.1). Catalysed by geranylgeranyl diphosphate synthase, type II: GAU_1867.
(2) Geranyl diphosphate + Isopentenyl diphosphate <=> trans,trans-Farnesyl diphosphate. Geranyl diphosphate + Isopentenyl diphosphate <=> Diphosphate + trans,trans-Farnesyl diphosphate (R02003, EC 2.5.1.10). Catalysed by geranylgeranyl diphosphate synthase, type II: GAU_1867.
(3) trans,trans-Farnesyl diphosphate + Isopentenyl diphosphate <=> Geranylgeranyl diphosphate. trans,trans-Farnesyl diphosphate + Isopentenyl diphosphate <=> Diphosphate + Geranylgeranyl diphosphate (R02061, EC 2.5.1.29). Catalysed by geranylgeranyl diphosphate synthase, type II: GAU_1867.

## Polyamine biosynthesis, arginine => agmatine => putrescine => spermidine (module M00133, partly present)
(1) L-Arginine <=> Agmatine. L-Arginine <=> Agmatine + CO2 (R00566, EC 4.1.1.19). Catalysed by arginine decarboxylase: speA (GAU_2051).
(2) Agmatine <=> Putrescine. Reaction R01157. No gene is listed for this step.
(3) New starting compound: S-Adenosyl-L-methionine <=> S-Adenosylmethioninamine. S-Adenosyl-L-methionine + H+ <=> S-Adenosylmethioninamine + CO2 (R00178, EC 4.1.1.50). Catalysed by S-adenosylmethionine decarboxylase: speH (GAU_3062).
(4) S-Adenosylmethioninamine + Putrescine <=> Spermidine. S-Adenosylmethioninamine + Putrescine <=> 5'-Methylthioadenosine + Spermidine (R01920, EC 2.5.1.16). Catalysed by spermidine synthase: speE (GAU_3057).

## Propanoyl-CoA metabolism, propanoyl-CoA => succinyl-CoA (module M00741, partly present)
(1) Propanoyl-CoA <=> (S)-Methylmalonyl-CoA. ATP + Propanoyl-CoA + HCO3- <=> ADP + Orthophosphate + (S)-Methylmalonyl-CoA (R01859, EC 6.4.1.3). Catalysed by propionyl-CoA carboxylase beta subunit: GAU_1783.
(2) (S)-Methylmalonyl-CoA <=> (R)-Methylmalonyl-CoA. (R)-Methylmalonyl-CoA <=> (S)-Methylmalonyl-CoA (R02765, EC 5.1.99.1). Catalysed by methylmalonyl-CoA/ethylmalonyl-CoA epimerase: GAU_1249.
(3) (R)-Methylmalonyl-CoA <=> Succinyl-CoA (R00833, EC 5.4.99.2). Catalysed by methylmalonyl-CoA mutase, N-terminal domain: GAU_1457; methylmalonyl-CoA mutase, C-terminal domain: GAU_1708.

## Denitrification, nitrate => nitrogen (module M00529, partly present)
(1) Nitrate <=> Nitrite. Reaction R00798. No gene is listed for this step.
(2) Nitrite <=> Nitric oxide. Nitric oxide + H2O + Ferricytochrome c <=> Nitrite + Ferrocytochrome c + H+ (R00783, EC 1.7.2.1). Catalysed by nitrite reductase (NO-forming): nirK (GAU_2766). Alternatively: Nitric oxide + H2O + Oxidized azurin <=> Nitrite + Reduced azurin + H+ (R00785, EC 1.7.2.1). Catalysed by nitrite reductase (NO-forming): nirK.
(3) Nitric oxide <=> Nitrous oxide. Reaction R00294. No gene is listed for this step.
(4) Nitrous oxide <=> Nitrogen. Nitrogen + 2 Ferricytochrome c + H2O <=> Nitrous oxide + 2 Ferrocytochrome c + 2 H+ (R02804, EC 1.7.2.4). Catalysed by nitrous-oxide reductase: nosZ (GAU_1385).

## Isoleucine biosynthesis, threonine => 2-oxobutanoate => isoleucine (module M00570, partly present)
(1) L-Threonine <=> 2-Oxobutanoate. L-Threonine <=> 2-Oxobutanoate + Ammonia (R00996, EC 4.3.1.19). Catalysed by threonine dehydratase: GAU_0173, GAU_1242, GAU_2506, GAU_2693.
(2) 2-Oxobutanoate <=> (S)-2-Aceto-2-hydroxybutanoate. Reaction R08648. No gene is listed for this step.
(3) (S)-2-Aceto-2-hydroxybutanoate => (R)-3-Hydroxy-3-methyl-2-oxopentanoate. Reaction R05069. No gene is listed for this step.
(4) (R)-3-Hydroxy-3-methyl-2-oxopentanoate => (R)-2,3-Dihydroxy-3-methylpentanoate. Reaction R05068. No gene is listed for this step.
(5) (R)-2,3-Dihydroxy-3-methylpentanoate <=> (S)-3-Methyl-2-oxopentanoic acid. (R)-2,3-Dihydroxy-3-methylpentanoate <=> (S)-3-Methyl-2-oxopentanoic acid + H2O (R05070, EC 4.2.1.9). Catalysed by dihydroxy-acid dehydratase: ilvD (GAU_1349), ilvD (GAU_3189).
(6) (S)-3-Methyl-2-oxopentanoic acid <=> L-Isoleucine. L-Isoleucine + 2-Oxoglutarate <=> (S)-3-Methyl-2-oxopentanoic acid + L-Glutamate (R02199, EC 2.6.1.42). Catalysed by branched-chain amino acid aminotransferase: ilvE (GAU_3738).

## GDP-DDmanHep biosynthesis, sedoheptulose-7P => GDP-DDmanHep (module M01028, partly present)
(1) Sedoheptulose 7-phosphate <=> D-glycero-alpha-D-manno-Heptose 7-phosphate (R09769, EC 5.3.1.28). Catalysed by D-sedoheptulose 7-phosphate isomerase: GAU_3305.
(2) D-glycero-alpha-D-manno-Heptose 7-phosphate <=> D-glycero-alpha-D-manno-Heptose 1,7-bisphosphate. D-glycero-alpha-D-manno-Heptose 7-phosphate + ATP <=> D-glycero-alpha-D-manno-Heptose 1,7-bisphosphate + ADP (R09770, EC 2.7.1.168). Catalysed by D-glycero-alpha-D-manno-heptose-7-phosphate kinase: GAU_0471.
(3) D-glycero-alpha-D-manno-Heptose 1,7-bisphosphate <=> D-glycero-alpha-D-manno-Heptose 1-phosphate. D-glycero-alpha-D-manno-Heptose 1,7-bisphosphate + H2O <=> D-glycero-alpha-D-manno-Heptose 1-phosphate + Orthophosphate (R09771, EC 3.1.3.83). Catalysed by D-glycero-D-manno-heptose 1,7-bisphosphate phosphatase: gmhB.
(4) D-glycero-alpha-D-manno-Heptose 1-phosphate <=> GDP-D-glycero-alpha-D-manno-heptose. Reaction R09772. No gene is listed for this step.

## UDP-ManNAc3NAcA biosynthesis, UDP-GlcNAc => UDP-ManNAc3NAcA (module M01035, partly present)
(1) UDP-N-acetyl-alpha-D-glucosamine <=> UDP-N-acetyl-2-amino-2-deoxy-D-glucuronate. UDP-N-acetyl-alpha-D-glucosamine + 2 NAD+ + H2O <=> UDP-N-acetyl-2-amino-2-deoxy-D-glucuronate + 2 NADH + 2 H+ (R00421, EC 1.1.1.136). Catalysed by UDP-N-acetyl-D-glucosamine dehydrogenase: wecC (GAU_0583), GAU_1964.
(2) UDP-N-acetyl-2-amino-2-deoxy-D-glucuronate <=> UDP-2-acetamido-2-deoxy-alpha-D-ribo-hex-3-uluronate. UDP-N-acetyl-2-amino-2-deoxy-D-glucuronate + NAD+ <=> UDP-2-acetamido-2-deoxy-alpha-D-ribo-hex-3-uluronate + NADH + H+ (R10140, EC 1.1.1.335). Catalysed by UDP-N-acetyl-2-amino-2-deoxyglucuronate dehydrogenase: GAU_1966.
(3) UDP-2-acetamido-2-deoxy-alpha-D-ribo-hex-3-uluronate <=> UDP-2-acetamido-3-amino-2,3-dideoxy-alpha-D-glucuronate. Reaction R10141. No gene is listed for this step.
(4) UDP-2-acetamido-3-amino-2,3-dideoxy-alpha-D-glucuronate <=> UDP-2,3-diacetamido-2,3-dideoxy-alpha-D-glucuronate. Acetyl-CoA + UDP-2-acetamido-3-amino-2,3-dideoxy-alpha-D-glucuronate <=> CoA + UDP-2,3-diacetamido-2,3-dideoxy-alpha-D-glucuronate (R10100, EC 2.3.1.201). Catalysed by UDP-2-acetamido-3-amino-2,3-dideoxy-glucuronate N-acetyltransferase: GAU_1967.
(5) UDP-2,3-diacetamido-2,3-dideoxy-alpha-D-glucuronate <=> UDP-2,3-diacetamido-2,3-dideoxy-alpha-D-mannuronate. Reaction R09600. No gene is listed for this step.

## GDP-D-Rha4N biosynthesis, Fru-6P => GDP-D-Rha4N (module M01006, partly present)
(1) D-Fructose 6-phosphate <=> D-Mannose 6-phosphate. Reaction R00772. No gene is listed for this step.
(2) D-Mannose 6-phosphate <=> D-Mannose 1-phosphate (R01818, EC 5.4.2.8). Catalysed by phosphomannomutase: glmM (GAU_2428); phosphomannomutase / phosphoglucomutase: manB (GAU_1648).
(3) D-Mannose 1-phosphate <=> GDP-mannose. GTP + D-Mannose 1-phosphate <=> Diphosphate + GDP-mannose (R00885, EC 2.7.7.13). Catalysed by mannose-1-phosphate guanylyltransferase: manC (GAU_1539), GAU_3584.
(4) GDP-mannose <=> GDP-4-dehydro-6-deoxy-D-mannose. Reaction R00888 (gmd), as in step 1 of module M01018.
(5) GDP-4-dehydro-6-deoxy-D-mannose <=> GDP-4-amino-4,6-dideoxy-alpha-D-mannose. Reaction R10460. No gene is listed for this step.

## Serine biosynthesis, glycerate-3P => serine (module M00020, partly present)
(1) 3-Phospho-D-glycerate <=> 3-Phosphonooxypyruvate. 3-Phospho-D-glycerate + NAD+ <=> 3-Phosphonooxypyruvate + NADH + H+ (R01513, EC 1.1.1.95). Catalysed by D-3-phosphoglycerate dehydrogenase / 2-oxoglutarate reductase: serA (GAU_0195).
(2) 3-Phosphonooxypyruvate <=> O-Phospho-L-serine. Reaction R04173. No gene is listed for this step.
(3) O-Phospho-L-serine <=> L-Serine. O-Phospho-L-serine + H2O <=> L-Serine + Orthophosphate (R00582, EC 3.1.3.3). Catalysed by phosphoserine phosphatase: GAU_0193.

## Galactose degradation, Leloir pathway, galactose => alpha-D-glucose-1P (module M00632, partly present)
(1) D-Galactose <=> alpha-D-Galactose. Reaction R10619. No gene is listed for this step.
(2) alpha-D-Galactose <=> alpha-D-Galactose 1-phosphate. ATP + alpha-D-Galactose <=> ADP + alpha-D-Galactose 1-phosphate (R01092, EC 2.7.1.6). Catalysed by galactokinase: galK (GAU_2482).
(3) alpha-D-Galactose 1-phosphate + UDP-glucose <=> UDP-alpha-D-galactose + D-Glucose 1-phosphate. Reaction R00955. No gene is listed for this step.
(4) UDP-alpha-D-galactose <=> UDP-glucose. UDP-glucose <=> UDP-alpha-D-galactose (R00291, EC 5.1.3.2). Catalysed by UDP-glucose 4-epimerase: GAU_1946.

## Triacylglycerol biosynthesis (module M00089, partly present)
(1) sn-Glycerol 3-phosphate <=> 1-Acyl-sn-glycerol 3-phosphate. sn-Glycerol 3-phosphate + Acyl-CoA <=> 1-Acyl-sn-glycerol 3-phosphate + CoA (R00851, EC 2.3.1.15). Catalysed by glycerol-3-phosphate O-acyltransferase / dihydroxyacetone phosphate acyltransferase: GAU_0013.
(2) 1-Acyl-sn-glycerol 3-phosphate <=> Phosphatidate. Phosphatidate + CoA <=> 1-Acyl-sn-glycerol 3-phosphate + Acyl-CoA (R02241, EC 2.3.1.51). Catalysed by 1-acyl-sn-glycerol-3-phosphate acyltransferase: GAU_0374, GAU_1300.
(3) Phosphatidate <=> 1,2-Diacyl-sn-glycerol. Reaction R02239. No gene is listed for this step.
(4) 1,2-Diacyl-sn-glycerol <=> Triacylglycerol. Reaction R02251. No gene is listed for this step.

## Glycogen degradation, glycogen => glucose-6P (module M00855, partly present)
(1) Starch <=> D-Glucose 1-phosphate. Starch + Orthophosphate <=> Amylose + D-Glucose 1-phosphate (R02111, EC 2.4.1.1). Catalysed by glycogen phosphorylase: GAU_1366; 4-alpha-glucanotransferase: malQ (GAU_0423).
(2) D-Glucose 1-phosphate <=> D-Glucose 6-phosphate (R08639, EC 5.4.2.2). Catalysed by phosphoglucomutase: pgm (GAU_2920); phosphomannomutase / phosphoglucomutase: manB.

## dTDP-L-Rha biosynthesis, Glc-1P => dTDP-L-Rha (module M00793, partly present)
(1) D-Glucose 1-phosphate <=> dTDP-glucose. dTTP + D-Glucose 1-phosphate <=> Diphosphate + dTDP-glucose (R02328, EC 2.7.7.24). Catalysed by glucose-1-phosphate thymidylyltransferase: GAU_2483, GAU_2485.
(2) dTDP-glucose <=> dTDP-4-oxo-6-deoxy-D-glucose. dTDP-glucose <=> dTDP-4-oxo-6-deoxy-D-glucose + H2O (R06513, EC 4.2.1.46). Catalysed by dTDP-glucose 4,6-dehydratase: rmlB (GAU_0589).
(3) dTDP-4-oxo-6-deoxy-D-glucose <=> dTDP-4-dehydro-beta-L-rhamnose. Reaction R06514. No gene is listed for this step.
(4) dTDP-4-dehydro-beta-L-rhamnose <=> dTDP-L-rhamnose. Reaction R02777. No gene is listed for this step.

## Guanine ribonucleotide degradation, GMP => Urate (module M00959, partly present)
(1) GMP <=> Guanosine. GMP + H2O <=> Guanosine + Orthophosphate (R01227, EC 3.1.3.5). Catalysed by 5'/3'-nucleotidase: surE; 2',3'-cyclic-nucleotide 2'-phosphodiesterase / 3'-nucleotidase / 5'-nucleotidase: cpdB.
(2) Guanosine <=> Guanine. Guanosine + Orthophosphate <=> Guanine + alpha-D-Ribose 1-phosphate (R02147, EC 2.4.2.1). Catalysed by purine-nucleoside phosphorylase: punA; purine-nucleoside/S-methyl-5'-thioadenosine phosphorylase / adenosine deaminase: GAU_1552.
(3) Guanine <=> Xanthine. Reaction R01676. No gene is listed for this step.
(4) Xanthine <=> Urate. Reaction R02103 or R02107. No gene is listed for this step.

## Further reactions
* (25R)-3alpha,7alpha,12alpha-Trihydroxy-5beta-cholestan-26-oyl-CoA <=> (25S)-3alpha,7alpha,12alpha-Trihydroxy-5beta-cholestan-26-oyl-CoA (R08734, EC 5.1.99.4). Catalysed by alpha-methylacyl-CoA racemase: GAU_0797.
* (25R)-3alpha,7alpha-Dihydroxy-5beta-cholestanoyl-CoA <=> (25S)-3alpha,7alpha-Dihydroxy-5beta-cholestanoyl-CoA (R08739, EC 5.1.99.4). Catalysed by alpha-methylacyl-CoA racemase: GAU_0797.
* 3-Hydroxypropionyl-CoA <=> Propenoyl-CoA. 3-Hydroxypropionyl-CoA <=> Propenoyl-CoA + H2O (R03045, EC 4.2.1.17). Catalysed by 3-hydroxyacyl-CoA dehydrogenase / enoyl-CoA hydratase / 3-hydroxybutyryl-CoA epimerase: fadJ.
* trans,trans-Farnesyl diphosphate <=> Presqualene diphosphate. 2 trans,trans-Farnesyl diphosphate <=> Diphosphate + Presqualene diphosphate (R00702, EC 2.5.1.21). Catalysed by farnesyl-diphosphate farnesyltransferase: GAU_0461.
* Presqualene diphosphate <=> Squalene. Presqualene diphosphate + NADPH + H+ <=> Diphosphate + Squalene + NADP+ (R02872, EC 2.5.1.21). Catalysed by farnesyl-diphosphate farnesyltransferase: GAU_0461.
* Catechol <=> 2-Hydroxymuconate semialdehyde. Catechol + Oxygen <=> 2-Hydroxymuconate semialdehyde (R00816, EC 1.13.11.2). Catalysed by catechol 2,3-dioxygenase: GAU_2905.
* 4-Methylcatechol <=> 2-Hydroxy-5-methyl-cis,cis-muconic semialdehyde. 4-Methylcatechol + Oxygen <=> 2-Hydroxy-5-methyl-cis,cis-muconic semialdehyde (R05295, EC 1.13.11.2). Catalysed by catechol 2,3-dioxygenase: GAU_2905.
* 3-Oxo-OPC8-CoA <=> OPC6-CoA. OPC6-CoA + Acetyl-CoA <=> CoA + 3-Oxo-OPC8-CoA (R07891, EC 2.3.1.16). Catalysed by acetyl-CoA acyltransferase: GAU_2756, fadI.
* 3-Oxo-OPC6-CoA <=> OPC4-CoA. OPC4-CoA + Acetyl-CoA <=> CoA + 3-Oxo-OPC6-CoA (R07895, EC 2.3.1.16). Catalysed by acetyl-CoA acyltransferase: GAU_2756, fadI.
* 3-Oxo-OPC4-CoA <=> (+)-7-Isojasmonic acid CoA. (+)-7-Isojasmonic acid CoA + Acetyl-CoA <=> CoA + 3-Oxo-OPC4-CoA (R07899, EC 2.3.1.16). Catalysed by acetyl-CoA acyltransferase: GAU_2756, fadI.
* Dolichyl phosphate <=> Dolichyl beta-D-glucosyl phosphate. UDP-glucose + Dolichyl phosphate <=> UDP + Dolichyl beta-D-glucosyl phosphate (R01005, EC 2.4.1.117). Catalysed by dolichyl-phosphate beta-glucosyltransferase: GAU_0864.
* (2S)-Ethylmalonyl-CoA <=> (2R)-Ethylmalonyl-CoA (R09979, EC 5.1.99.1). Catalysed by methylmalonyl-CoA/ethylmalonyl-CoA epimerase: GAU_1249.
* 2-Oxoglutarate <=> L-Glutamate. L-Glutamate + NADP+ + H2O <=> 2-Oxoglutarate + Ammonia + NADPH + H+ (R00248, EC 1.4.1.3). Catalysed by glutamate dehydrogenase (NAD(P)+): gdhA (GAU_1594).
* D-Erythrose 4-phosphate + Glycerone phosphate <=> Sedoheptulose 1,7-bisphosphate. Sedoheptulose 1,7-bisphosphate <=> Glycerone phosphate + D-Erythrose 4-phosphate (R01829, EC 4.1.2.13). Catalysed by fructose-bisphosphate aldolase, class II: GAU_1107.
* 7,8-Dihydroneopterin 3'-triphosphate <=> 7,8-Dihydroneopterin. 7,8-Dihydroneopterin 3'-triphosphate + 3 H2O <=> 7,8-Dihydroneopterin + 3 Orthophosphate (R04620, EC 3.1.3.1). Catalysed by alkaline phosphatase D: phoD (GAU_2999), GAU_3107, GAU_3174.
* Dihydropteroate <=> Dihydrofolate. ATP + Dihydropteroate + L-Glutamate <=> ADP + Orthophosphate + Dihydrofolate (R02237, EC 6.3.2.12, 6.3.2.17). Catalysed by dihydrofolate synthase / folylpolyglutamate synthase: folC (GAU_1755).
* 5'-Methylthioadenosine <=> S-Methyl-5-thio-D-ribose 1-phosphate. 5'-Methylthioadenosine + Orthophosphate <=> Adenine + S-Methyl-5-thio-D-ribose 1-phosphate (R01402, EC 2.4.2.28). Catalysed by purine-nucleoside/S-methyl-5'-thioadenosine phosphorylase / adenosine deaminase: GAU_1552.
* S-Methyl-5-thio-D-ribose 1-phosphate <=> S-Methyl-5-thio-D-ribulose 1-phosphate (R04420, EC 5.3.1.23). Catalysed by methylthioribose-1-phosphate isomerase: GAU_0817.
* 4-Methylthio-2-oxobutanoic acid <=> L-Methionine. 4-Methylthio-2-oxobutanoic acid + L-Glutamate <=> L-Methionine + 2-Oxoglutarate (R07396, EC 2.6.1.57). Catalysed by aromatic-amino-acid transaminase: GAU_0051.
* trans-Anhydromevalonate 5-phosphate <=> Isopentenyl phosphate. trans-Anhydromevalonate 5-phosphate <=> Isopentenyl phosphate + CO2 (R12895, EC 4.1.1.126). Catalysed by flavin prenyltransferase: GAU_2438.
* (R)-2,3-Dihydroxy-3-methylbutanoate <=> 3-Methyl-2-oxobutanoic acid. (R)-2,3-Dihydroxy-3-methylbutanoate <=> 3-Methyl-2-oxobutanoic acid + H2O (R04441, EC 4.2.1.9). Catalysed by dihydroxy-acid dehydratase: ilvD.
* 3-Methyl-2-oxobutanoic acid <=> L-Valine. L-Valine + 2-Oxoglutarate <=> 3-Methyl-2-oxobutanoic acid + L-Glutamate (R01214, EC 2.6.1.42). Catalysed by branched-chain amino acid aminotransferase: ilvE.
* (5S,6S)-6-Amino-5-hydroxycyclohexa-1,3-diene-1-carboxylate <=> (1R,6S)-6-Amino-5-oxocyclohex-2-ene-1-carboxylate (R09707, EC 5.3.3.17). Catalysed by trans-2,3-dihydro-3-hydroxyanthranilate isomerase: GAU_3074.
* 5-Oxopentanoate <=> Glutarate. 5-Oxopentanoate + NAD+ + H2O <=> Glutarate + NADH + H+ (R02401, EC 1.2.1.20). Catalysed by succinate-semialdehyde dehydrogenase / glutarate-semialdehyde dehydrogenase: gabD (GAU_2899).
* Glutaryl-CoA <=> Crotonoyl-CoA. Glutaryl-CoA + Electron-transferring flavoprotein <=> Crotonoyl-CoA + Reduced electron-transferring flavoprotein + CO2 (R02488, EC 1.3.8.6). Catalysed by glutaryl-CoA dehydrogenase: gcdH (GAU_2471).
* Chorismate <=> Isochorismate (R01717, EC 5.4.4.2). Catalysed by isochorismate synthase: GAU_3222.
* (1R,6R)-6-Hydroxy-2-succinylcyclohexa-2,4-diene-1-carboxylate <=> 2-Succinylbenzoate. 2-Succinylbenzoate + H2O <=> (1R,6R)-6-Hydroxy-2-succinylcyclohexa-2,4-diene-1-carboxylate (R04031, EC 4.2.1.113). Catalysed by o-succinylbenzoate synthase: menC (GAU_2030).
* 2-Phosphoglycolate <=> Glycolate. 2-Phosphoglycolate + H2O <=> Glycolate + Orthophosphate (R01334, EC 3.1.3.18). Catalysed by phosphoglycolate phosphatase: GAU_0614.
* Glycolate + Oxygen <=> Glyoxylate + Hydrogen peroxide (R00475, EC 1.1.3.15). Catalysed by glycolate dehydrogenase FAD-linked subunit: GAU_0194, glcD (GAU_0600); glycolate dehydrogenase FAD-binding subunit: glcE (GAU_0599); glycolate dehydrogenase iron-sulfur subunit: glcF (GAU_0598).
* Glyoxylate + L-Glutamate <=> 2-Oxoglutarate + Glycine. Glycine + 2-Oxoglutarate <=> Glyoxylate + L-Glutamate (R00372, EC 2.6.1.44). Catalysed by alanine-glyoxylate transaminase / serine-glyoxylate transaminase / serine-pyruvate transaminase: sgaA.
* Glyoxylate <=> Glycine. L-Alanine + Glyoxylate <=> Pyruvate + Glycine (R00369, EC 2.6.1.44). Catalysed by alanine-glyoxylate transaminase / serine-glyoxylate transaminase / serine-pyruvate transaminase: sgaA.
* D-Ribulose 1-phosphate <=> Glycerone phosphate. D-Ribulose 1-phosphate <=> Glycerone phosphate + Glycolaldehyde (R12696, EC 4.1.2.17). Catalysed by L-fuculose-phosphate aldolase: GAU_1517.
* 4-Amino-5-hydroxymethyl-2-methylpyrimidine diphosphate + 2-(2-Carboxy-4-methylthiazol-5-yl)ethyl phosphate <=> Thiamin monophosphate. 4-Amino-5-hydroxymethyl-2-methylpyrimidine diphosphate + 2-(2-Carboxy-4-methylthiazol-5-yl)ethyl phosphate <=> Thiamin monophosphate + Diphosphate + CO2 (R10712, EC 2.5.1.3). Catalysed by hydroxymethylpyrimidine kinase / phosphomethylpyrimidine kinase / thiamine-phosphate diphosphorylase: thiE_thiD.
* Thiamin monophosphate <=> Thiamin diphosphate. ATP + Thiamin monophosphate <=> ADP + Thiamin diphosphate (R00617, EC 2.7.4.16). Catalysed by thiamine-monophosphate kinase: thiL (GAU_1299).
* Demethylmenaquinol <=> Menaquinol. Demethylmenaquinol + S-Adenosyl-L-methionine <=> Menaquinol + S-Adenosyl-L-homocysteine (R09736, EC 2.1.1.163). Catalysed by demethylmenaquinone methyltransferase / 2-methoxy-6-polyprenyl-1,4-benzoquinol methylase: ubiE (GAU_2441).
* 4-Hydroxybenzoate + all-trans-Polyprenyl diphosphate <=> 4-Hydroxy-3-polyprenylbenzoate. all-trans-Polyprenyl diphosphate + 4-Hydroxybenzoate <=> 4-Hydroxy-3-polyprenylbenzoate + Diphosphate (R05000, EC 2.5.1.39). Catalysed by 4-hydroxybenzoate polyprenyltransferase: ubiA (GAU_2439).
* 4-Hydroxy-3-polyprenylbenzoate <=> 2-Polyprenylphenol. 2-Polyprenylphenol + CO2 <=> 4-Hydroxy-3-polyprenylbenzoate (R04985, EC 4.1.1.98). Catalysed by 4-hydroxy-3-polyprenylbenzoate decarboxylase: ubiD (GAU_2440); flavin prenyltransferase: GAU_2438.
* 2-Methoxy-6-all-trans-polyprenyl-1,4-benzoquinol <=> 5-Methoxy-2-methyl-3-(all-trans-polyprenyl)benzene-1,4-diol. S-Adenosyl-L-methionine + 2-Methoxy-6-all-trans-polyprenyl-1,4-benzoquinol <=> S-Adenosyl-L-homocysteine + 5-Methoxy-2-methyl-3-(all-trans-polyprenyl)benzene-1,4-diol (R09737, EC 2.1.1.201). Catalysed by demethylmenaquinone methyltransferase / 2-methoxy-6-polyprenyl-1,4-benzoquinol methylase: ubiE.
* trans-Cinnamate <=> cis-3-(3-Carboxyethenyl)-3,5-cyclohexadiene-1,2-diol. trans-Cinnamate + Oxygen + NADH + H+ <=> cis-3-(3-Carboxyethenyl)-3,5-cyclohexadiene-1,2-diol + NAD+ (R06783, EC 1.14.12.19). Catalysed by 3-phenylpropionate/trans-cinnamate dioxygenase ferredoxin component: GAU_3031.
* Coproporphyrin III <=> Fe-coproporphyrin III. Fe-coproporphyrin III + 2 H+ <=> Coproporphyrin III + Fe2+ (R11329, EC 4.99.1.9). Catalysed by protoporphyrin/coproporphyrin ferrochelatase: hemH.
* (Z)-But-2-ene-1,2,3-tricarboxylate <=> (2S,3R)-3-Hydroxybutane-1,2,3-tricarboxylate. (2S,3R)-3-Hydroxybutane-1,2,3-tricarboxylate <=> (Z)-But-2-ene-1,2,3-tricarboxylate + H2O (R04425, EC 4.2.1.99). Catalysed by aconitate hydratase A / 2-methylisocitrate dehydratase: citB.
* L-Leucine <=> 4-Methyl-2-oxopentanoate. L-Leucine + 2-Oxoglutarate <=> 4-Methyl-2-oxopentanoate + L-Glutamate (R01090, EC 2.6.1.42). Catalysed by branched-chain amino acid aminotransferase: ilvE.
* 4-Methyl-2-oxopentanoate + Thiamin diphosphate <=> 3-Methyl-1-hydroxybutyl-ThPP + CO2 (R07601, EC 1.2.4.4). Catalysed by 2-oxoisovalerate dehydrogenase E1 component: GAU_1056, GAU_2797.
